A KEGG organism pathway
Organism: Mycobacterium lacus (Prokaryotes > Bacteria > Actinomycetota > Mycobacterium)
Projected from a reference pathway through KEGG orthologs, so not all of it need apply to this organism.
Only part of this genome's gene assignments is listed here. (part 7 of 8)

## Further reactions
- Heme O <=> Heme A. Heme O + H2O + 2 Acceptor <=> Heme A + 2 Reduced acceptor (R07412, EC 1.17.99.9). Catalysed by heme a synthase: MLAC_13210.
- Hydroxyproline <=> L-1-Pyrroline-3-hydroxy-5-carboxylate. Hydroxyproline + NAD+ <=> L-1-Pyrroline-3-hydroxy-5-carboxylate + NADH + H+ (R03291, EC 1.5.1.2). Catalysed by pyrroline-5-carboxylate reductase: proC.
- Hydroxyproline <=> L-1-Pyrroline-3-hydroxy-5-carboxylate. Hydroxyproline + NADP+ <=> L-1-Pyrroline-3-hydroxy-5-carboxylate + NADPH + H+ (R03293, EC 1.5.1.2). Catalysed by pyrroline-5-carboxylate reductase: proC.
- alpha-D-Ribose 1-phosphate <=> D-Ribose 5-phosphate (R01057, EC 5.4.2.2). Catalysed by phosphoglucomutase: pgmA.
- UMP <=> UTP. UTP + H2O <=> UMP + Diphosphate (R00662, EC 3.6.1.9). Catalysed by nucleoside triphosphate diphosphatase: mazG.
- UMP <=> Uracil. UMP + Diphosphate <=> Uracil + 5-Phospho-alpha-D-ribose 1-diphosphate (R00966, EC 2.4.2.9). Catalysed by uracil phosphoribosyltransferase: upp (MLAC_32770); pyrimidine operon attenuation protein / uracil phosphoribosyltransferase: pyrR (MLAC_12450).
- Thiamin diphosphate <=> Thiamin monophosphate. Thiamin diphosphate + H2O <=> Thiamin monophosphate + Orthophosphate (R00615, EC 3.6.1.-). Catalysed by ribosome biogenesis GTPase / thiamine phosphate phosphatase: MLAC_04800.
- Thiamin diphosphate <=> Thiamin triphosphate. Thiamin diphosphate + ADP <=> Thiamin triphosphate + AMP (R11319, EC 2.7.4.3). Catalysed by adenylate kinase: adk.
- 1-Phosphatidyl-D-myo-inositol <=> Inositol 1-phosphate. 1-Phosphatidyl-D-myo-inositol + H2O <=> Inositol 1-phosphate + 1,2-Diacyl-sn-glycerol (R03332, EC 3.1.4.3). Catalysed by phospholipase C: plcD (MLAC_16900), plcC (MLAC_24150), plcB (MLAC_24160), plcA (MLAC_24170).
- Inositol 1-phosphate <=> myo-Inositol. Inositol 1-phosphate + H2O <=> myo-Inositol + Orthophosphate (R01185, EC 3.1.3.25). Catalysed by myo-inositol-1(or 4)-monophosphatase: suhB.
- 1-Phosphatidyl-D-myo-inositol <=> Phosphatidyl-myo-inositol monomannoside. GDP-D-mannose + 1-Phosphatidyl-D-myo-inositol <=> GDP + Phosphatidyl-myo-inositol monomannoside (R12038, EC 2.4.1.345). Catalysed by phosphatidyl-myo-inositol alpha-mannosyltransferase: pimA (MLAC_11190).
- Phosphatidyl-myo-inositol monomannoside <=> Triacylated phosphatidyl-myo-inositol monomannoside. Acyl-CoA + Phosphatidyl-myo-inositol monomannoside <=> CoA + Triacylated phosphatidyl-myo-inositol monomannoside (R12039, EC 2.3.1.265). Catalysed by phosphatidylinositol dimannoside acyltransferase: MLAC_11180.
- Triacylated phosphatidyl-myo-inositol monomannoside <=> Triacylated phosphatidyl-myo-inositol dimannoside. GDP-D-mannose + Triacylated phosphatidyl-myo-inositol monomannoside <=> GDP + Triacylated phosphatidyl-myo-inositol dimannoside (R12041, EC 2.4.1.346). Catalysed by phosphatidyl-myo-inositol dimannoside synthase: pimB_1 (MLAC_21940).
- Phosphatidyl-myo-inositol monomannoside <=> Phosphatidyl-myo-inositol dimannoside. GDP-D-mannose + Phosphatidyl-myo-inositol monomannoside <=> GDP + Phosphatidyl-myo-inositol dimannoside (R12040, EC 2.4.1.346). Catalysed by phosphatidyl-myo-inositol dimannoside synthase: pimB_1.
- Phosphatidyl-myo-inositol dimannoside <=> Triacylated phosphatidyl-myo-inositol dimannoside. Acyl-CoA + Phosphatidyl-myo-inositol dimannoside <=> CoA + Triacylated phosphatidyl-myo-inositol dimannoside (R12042, EC 2.3.1.265). Catalysed by phosphatidylinositol dimannoside acyltransferase: MLAC_11180.
- Menaquinone <=> Menaquinol. Menaquinone + H+ + NADH <=> Menaquinol + NAD+ (R02964, EC 1.6.5.2). Catalysed by NAD(P)H dehydrogenase (quinone): wrbA (MLAC_29300).
- 2-Polyprenyl-6-methoxy-1,4-benzoquinone <=> 2-Polyprenyl-3-methyl-6-methoxy-1,4-benzoquinone. 2-Polyprenyl-6-methoxy-1,4-benzoquinone + S-Adenosyl-L-methionine <=> 2-Polyprenyl-3-methyl-6-methoxy-1,4-benzoquinone + S-Adenosyl-L-homocysteine (R08774). Catalysed by demethylmenaquinone methyltransferase / 2-methoxy-6-polyprenyl-1,4-benzoquinol methylase: menG.
- Links Ubiquinol and Ubiquinone. 2 Ubiquinol + Oxygen + 4 H+ <=> 2 Ubiquinone + 2 H2O + 4 H+ (R11325, EC 7.1.1.7). Catalysed by cytochrome bd ubiquinol oxidase subunit I: cydA (MLAC_14920); cytochrome bd ubiquinol oxidase subunit II: cydB (MLAC_14910).
- L-Homocysteine <=> L-Methionine. S-Methyl-L-methionine + L-Homocysteine <=> 2 L-Methionine (R11063, EC 2.1.1.10). Catalysed by homocysteine S-methyltransferase: mmuM (MLAC_25400).
- meso-2,6-Diaminoheptanedioate <=> UDP-N-acetylmuramoyl-L-alanyl-gamma-D-glutamyl-meso-2,6-diaminopimelate. ATP + UDP-N-acetylmuramoyl-L-alanyl-D-glutamate + meso-2,6-Diaminoheptanedioate <=> ADP + Orthophosphate + UDP-N-acetylmuramoyl-L-alanyl-gamma-D-glutamyl-meso-2,6-diaminopimelate (R02788, EC 6.3.2.13). Catalysed by UDP-N-acetylmuramoyl-L-alanyl-D-glutamate--2,6-diaminopimelate ligase: murE (MLAC_21640).
- UDP-N-acetylmuramoyl-L-alanyl-gamma-D-glutamyl-meso-2,6-diaminopimelate <=> UDP-N-acetylmuramoyl-L-alanyl-D-glutamyl-6-carboxy-L-lysyl-D-alanyl-D-alanine. ATP + UDP-N-acetylmuramoyl-L-alanyl-gamma-D-glutamyl-meso-2,6-diaminopimelate + D-Alanyl-D-alanine <=> ADP + Orthophosphate + UDP-N-acetylmuramoyl-L-alanyl-D-glutamyl-6-carboxy-L-lysyl-D-alanyl-D-alanine (R04617, EC 6.3.2.10). Catalysed by UDP-N-acetylmuramoyl-tripeptide--D-alanyl-D-alanine ligase: murF (MLAC_21630).
- UDP-N-acetylmuramoyl-L-alanyl-D-glutamyl-6-carboxy-L-lysyl-D-alanyl-D-alanine <=> Undecaprenyl-diphospho-N-acetylmuramoyl-L-alanyl-D-glutamyl-meso-2,6-diaminopimeloyl-D-alanyl-D-alanine. UDP-N-acetylmuramoyl-L-alanyl-D-glutamyl-6-carboxy-L-lysyl-D-alanyl-D-alanine + di-trans,poly-cis-Undecaprenyl phosphate <=> UMP + Undecaprenyl-diphospho-N-acetylmuramoyl-L-alanyl-D-glutamyl-meso-2,6-diaminopimeloyl-D-alanyl-D-alanine (R05630, EC 2.7.8.13). Catalysed by phospho-N-acetylmuramoyl-pentapeptide-transferase: mraY (MLAC_21620).
- Undecaprenyl-diphospho-N-acetylmuramoyl-L-alanyl-D-glutamyl-meso-2,6-diaminopimeloyl-D-alanyl-D-alanine <=> Undecaprenyl-diphospho-N-acetylmuramoyl-(N-acetylglucosamine)-L-alanyl-D-glutamyl-meso-2,6-diaminopimeloyl-D-alanyl-D-alanine. Undecaprenyl-diphospho-N-acetylmuramoyl-L-alanyl-D-glutamyl-meso-2,6-diaminopimeloyl-D-alanyl-D-alanine + UDP-N-acetyl-alpha-D-glucosamine <=> Undecaprenyl-diphospho-N-acetylmuramoyl-(N-acetylglucosamine)-L-alanyl-D-glutamyl-meso-2,6-diaminopimeloyl-D-alanyl-D-alanine + UDP (R05032, EC 2.4.1.227). Catalysed by UDP-N-acetylglucosamine--N-acetylmuramyl-(pentapeptide) pyrophosphoryl-undecaprenol N-acetylglucosamine transferase: murG (MLAC_21590).
- UDP-glucose <=> D-Glucose 1-phosphate. UDP-glucose + H2O <=> UMP + D-Glucose 1-phosphate (R00287, EC 3.6.1.9). Catalysed by nucleoside triphosphate diphosphatase: mazG.
- Sucrose <=> D-Glucose + D-Fructose. Sucrose + H2O <=> D-Fructose + D-Glucose (R00801, EC 3.2.1.20). Catalysed by alpha-glucosidase: aglA (MLAC_25540).
- alpha,alpha-Trehalose <=> D-Glucose. alpha,alpha-Trehalose + H2O <=> 2 D-Glucose (R00010, EC 3.2.1.28). Catalysed by alpha,alpha-trehalase: MLAC_23390; alpha,alpha-trehalase: MLAC_24780.
- UDP-glucose <=> alpha,alpha'-Trehalose 6-phosphate. UDP-glucose + alpha-D-Glucose 6-phosphate <=> UDP + alpha,alpha'-Trehalose 6-phosphate (R02737, EC 2.4.1.15). Catalysed by trehalose 6-phosphate synthase: otsA (MLAC_00470).
- alpha,alpha'-Trehalose 6-phosphate <=> alpha,alpha-Trehalose. alpha,alpha'-Trehalose 6-phosphate + H2O <=> alpha,alpha-Trehalose + Orthophosphate (R02778, EC 3.1.3.12). Catalysed by trehalose 6-phosphate phosphatase: otsB (MLAC_33330).
- Cellobiose <=> D-Glucose. Cellobiose + H2O <=> 2 D-Glucose (R00306, EC 3.2.1.21). Catalysed by beta-glucosidase: bglS.
- Cellulose <=> Cellodextrin. Cellulose + H2O <=> Cellulose + Cellodextrin (R11307, EC 3.2.1.4). Catalysed by endoglucanase: celA1 (MLAC_30480).
- Cellodextrin <=> Cellobiose. Cellodextrin + (n-2) H2O <=> (n-2) D-Glucose + Cellobiose (R02887, EC 3.2.1.21). Catalysed by beta-glucosidase: bglS.
- Cellodextrin <=> Cellobiose (R11308, EC 3.2.1.4). Catalysed by endoglucanase: celA1.
- beta-D-Glucoside <=> D-Glucose. beta-D-Glucoside + H2O <=> D-Glucose + ROH (R03527, EC 3.2.1.21). Catalysed by beta-glucosidase: bglS.
- D-Glucuronolactone <=> D-Glucarate. D-Glucuronolactone + NAD+ + 2 H2O <=> D-Glucarate + NADH + H+ (R02957, EC 1.2.1.3). Catalysed by aldehyde dehydrogenase (NAD+): aldA, MLAC_07290, MLAC_08190, MLAC_39690, MLAC_40730.
- O-Succinyl-L-homoserine <=> 2-Oxobutanoate. O-Succinyl-L-homoserine + H2O <=> 2-Oxobutanoate + Succinate + Ammonia (R00999, EC 2.5.1.48). Catalysed by cystathionine gamma-synthase: metB.
- O-Succinyl-L-homoserine <=> L-Homocysteine. O-Succinyl-L-homoserine + Hydrogen sulfide <=> L-Homocysteine + Succinate (R01288, EC 2.5.1.48, 2.5.1.-). Catalysed by cystathionine gamma-synthase: metB; O-succinylhomoserine sulfhydrylase: metZ (MLAC_37830).
- Indole-3-acetaldehyde <=> Indole-3-acetate. Indole-3-acetaldehyde + NAD+ + H2O <=> Indole-3-acetate + NADH + H+ (R02678, EC 1.2.1.3). Catalysed by aldehyde dehydrogenase (NAD+): aldA, MLAC_07290, MLAC_08190, MLAC_39690, MLAC_40730.
- (Indol-3-yl)acetamide <=> Indole-3-acetate. (Indol-3-yl)acetamide + H2O <=> Indole-3-acetate + Ammonia (R03096, EC 3.5.1.4). Catalysed by amidase: MLAC_01930, amiB2, amiA2, amiC, MLAC_35820.
- 3-Hydroxyanthranilate <=> Cinnavalininate. 2 3-Hydroxyanthranilate + 4 Oxygen <=> Cinnavalininate + 2 Superoxide + 2 Hydrogen peroxide + 2 H+ (R02670, EC 1.11.1.21). Catalysed by catalase-peroxidase: katG2.
- Nicotinate D-ribonucleotide <=> Nicotinate. Nicotinate D-ribonucleotide + Diphosphate + ADP + Orthophosphate <=> Nicotinate + 5-Phospho-alpha-D-ribose 1-diphosphate + ATP + H2O + H+ (R01724, EC 6.3.4.21). Catalysed by nicotinate phosphoribosyltransferase: pncB1 (MLAC_09980).
- Nicotinate <=> Nicotinamide. Nicotinamide + H2O <=> Nicotinate + Ammonia (R01268, EC 3.5.1.19). Catalysed by nicotinamidase/pyrazinamidase: pncA (MLAC_20180).
- Nicotinate D-ribonucleotide <=> Deamino-NAD+. Deamino-NAD+ + H2O <=> AMP + Nicotinate D-ribonucleotide (R03004, EC 3.6.1.22, 3.6.1.9). Catalysed by NAD+ diphosphatase: nudC (MLAC_05150); nucleoside triphosphate diphosphatase: mazG.
- Nicotinate D-ribonucleoside <=> Nicotinate. Nicotinate D-ribonucleoside + Orthophosphate <=> Nicotinate + alpha-D-Ribose 1-phosphate + H+ (R02295, EC 2.4.2.1). Catalysed by purine-nucleoside phosphorylase: punA.
- NAD+ <=> NADP+. ATP + NAD+ <=> ADP + NADP+ (R00104, EC 2.7.1.23). Catalysed by NAD+ kinase: nadK (MLAC_15870).
- NAD+ <=> NADP+. NADPH + NAD+ <=> NADP+ + NADH (R00112, EC 1.6.1.1). Catalysed by NAD(P) transhydrogenase: sthA (MLAC_26450).
- NAD+ <=> Nicotinamide. NAD+ + Histone N6-acetyl-L-lysine + H2O <=> Nicotinamide + Histone-L-lysine + O-Acetyl-ADP-ribose + H+ (R10633, EC 2.3.1.286). Catalysed by NAD-dependent protein deacetylase/lipoamidase: cobB_1 (MLAC_07550).
- NAD+ <=> Nicotinamide. NAD+ + Protein N6-acetyl-L-lysine + H2O <=> Nicotinamide + Protein lysine + O-Acetyl-ADP-ribose + H+ (R10634, EC 2.3.1.286). Catalysed by NAD-dependent protein deacetylase/lipoamidase: cobB_1.
- NAD+ <=> NADP+. NADPH + NAD+ + H+ <=> NADP+ + NADH + H+ (R13176, EC 7.1.1.1). Catalysed by proton-translocating NAD(P)+ transhydrogenase subunit alpha: pntAB (MLAC_40640), pntAa (MLAC_40650); proton-translocating NAD(P)+ transhydrogenase subunit beta: pntB (MLAC_40630).
- dGDP <=> dGTP. dGTP + Pyruvate <=> dGDP + Phosphoenolpyruvate (R01858, EC 2.7.1.40). Catalysed by pyruvate kinase: pykA.
- dGDP <=> dGMP. ATP + dGMP <=> ADP + dGDP (R02090, EC 2.7.4.8). Catalysed by guanylate kinase: gmk.
- dCDP <=> dCMP. ATP + dCMP <=> ADP + dCDP (R01665, EC 2.7.4.25). Catalysed by CMP/dCMP kinase: cmk.
- Links Enzyme N6-(lipoyl)lysine + 4-Methyl-2-oxopentanoate and [Dihydrolipoyllysine-residue (2-methylpropanoyl)transferase] S-(3-methylbutanoyl)dihydrolipoyllysine. 4-Methyl-2-oxopentanoate + Enzyme N6-(lipoyl)lysine <=> [Dihydrolipoyllysine-residue (2-methylpropanoyl)transferase] S-(3-methylbutanoyl)dihydrolipoyllysine + CO2 (R01702, EC 1.2.4.4). Catalysed by 2-oxoisovalerate dehydrogenase E1 component subunit alpha: bkdA; 2-oxoisovalerate dehydrogenase E1 component subunit beta: bkdB.
- L-Alanine <=> Pyruvate. L-Alanine + NAD+ + H2O <=> Pyruvate + Ammonia + NADH + H+ (R00396, EC 1.4.1.1). Catalysed by alanine dehydrogenase: ald (MLAC_27090).
- L-Alanine <=> D-Alanine (R00401, EC 5.1.1.1). Catalysed by alanine racemase: alr (MLAC_33730).
- Formyl-CoA <=> Oxalyl-CoA. Oxalyl-CoA <=> Formyl-CoA + CO2 (R01908, EC 4.1.1.8). Catalysed by oxalyl-CoA decarboxylase: oxcA (MLAC_41150).
- L-Citrulline <=> L-Arginine. L-Arginine + H2O <=> L-Citrulline + Ammonia (R00552, EC 3.5.3.6). Catalysed by arginine deiminase: arcA (MLAC_31590).
- 4-Guanidinobutanamide <=> 4-Guanidinobutanoate. 4-Guanidinobutanamide + H2O <=> 4-Guanidinobutanoate + Ammonia (R03180, EC 3.5.1.4). Catalysed by amidase: MLAC_01930, amiB2, amiA2, amiC, MLAC_35820.
- D-Arginine <=> 5-Guanidino-2-oxopentanoate. D-Arginine + H2O + Oxygen <=> 5-Guanidino-2-oxopentanoate + Ammonia + Hydrogen peroxide (R02923, EC 1.4.3.3). Catalysed by D-amino-acid oxidase: aao.
- Indole <=> L-Tryptophan. L-Serine + Indole <=> L-Tryptophan + H2O (R00674, EC 4.2.1.20). Catalysed by tryptophan synthase alpha chain: trpA; tryptophan synthase beta chain: trpB.
- Pyridoxal phosphate <=> Pyridoxamine phosphate. Pyridoxamine phosphate + H2O + Oxygen <=> Pyridoxal phosphate + Ammonia + Hydrogen peroxide (R00277, EC 1.4.3.5). Catalysed by pyridoxamine 5'-phosphate oxidase: pdxH.
- D-Gluconic acid <=> 6-Phospho-D-gluconate. ATP + D-Gluconic acid <=> ADP + 6-Phospho-D-gluconate (R01737, EC 2.7.1.12). Catalysed by gluconokinase: aroK_2 (MLAC_20200).
- O-Phospho-L-serine <=> L-Cysteine. O-Phospho-L-serine + Hydrogen sulfide <=> L-Cysteine + Orthophosphate (R07274, EC 2.5.1.47). Catalysed by cysteine synthase: cysK, MLAC_46120.
- O-Phospho-L-serine <=> S-Sulfo-L-cysteine. O-Phospho-L-serine + Thiosulfate <=> S-Sulfo-L-cysteine + Orthophosphate (R12092, EC 2.8.5.1). Catalysed by S-sulfo-L-cysteine synthase (3-phospho-L-serine-dependent): cysK2 (MLAC_02480).
- Tryptamine <=> Indole-3-acetaldehyde. Tryptamine + H2O + Oxygen <=> Indole-3-acetaldehyde + Ammonia + Hydrogen peroxide (R02173, EC 1.4.3.4). Catalysed by monoamine oxidase: aofH, MLAC_07180.
- Androstenedione <=> Androsta-1,4-diene-3,17-dione. Androstenedione + Acceptor <=> Androsta-1,4-diene-3,17-dione + Reduced acceptor (R09884, EC 1.3.99.4). Catalysed by 3-oxosteroid 1-dehydrogenase: MLAC_02380, MLAC_47770.
- Androsta-1,4-diene-3,17-dione <=> 9alpha-Hydroxyandrosta-1,4-diene-3,17-dione. Androsta-1,4-diene-3,17-dione + 2 Reduced ferredoxin + 2 H+ + Oxygen <=> 9alpha-Hydroxyandrosta-1,4-diene-3,17-dione + 2 Oxidized ferredoxin + H2O (R09860, EC 1.14.15.30). Catalysed by 3-ketosteroid 9alpha-monooxygenase subunit A: kshA_1 (MLAC_00150), kshA_2 (MLAC_47870); 3-ketosteroid 9alpha-monooxygenase subunit B: hmp (MLAC_47210).
- 3-Hydroxy-9,10-secoandrosta-1,3,5(10)-triene-9,17-dione <=> 3,4-Dihydroxy-9,10-secoandrosta-1,3,5(10)-triene-9,17-dione. 3-Hydroxy-9,10-secoandrosta-1,3,5(10)-triene-9,17-dione + Reduced FMN + Oxygen <=> 3,4-Dihydroxy-9,10-secoandrosta-1,3,5(10)-triene-9,17-dione + FMN + H2O (R09819, EC 1.14.14.12). Catalysed by 3-hydroxy-9,10-secoandrosta-1,3,5(10)-triene-9,17-dione monooxygenase: MLAC_47220.
- 3,4-Dihydroxy-9,10-secoandrosta-1,3,5(10)-triene-9,17-dione <=> 3-Hydroxy-5,9,17-trioxo-4,5:9,10-disecoandrosta-1(10),2-dien-4-oate. 3,4-Dihydroxy-9,10-secoandrosta-1,3,5(10)-triene-9,17-dione + Oxygen <=> 3-Hydroxy-5,9,17-trioxo-4,5:9,10-disecoandrosta-1(10),2-dien-4-oate (R04597, EC 1.13.11.25). Catalysed by 3,4-dihydroxy-9,10-secoandrosta-1,3,5(10)-triene-9,17-dione 4,5-dioxygenase: hsaC (MLAC_47240).
- 3-Hydroxy-5,9,17-trioxo-4,5:9,10-disecoandrosta-1(10),2-dien-4-oate <=> 3-[(3aS,4S,7aS)-7a-Methyl-1,5-dioxo-octahydro-1H-inden-4-yl]propanoate. 3-Hydroxy-5,9,17-trioxo-4,5:9,10-disecoandrosta-1(10),2-dien-4-oate + H2O <=> 3-[(3aS,4S,7aS)-7a-Methyl-1,5-dioxo-octahydro-1H-inden-4-yl]propanoate + (2Z,4Z)-2-Hydroxyhexa-2,4-dienoate (R09883, EC 3.7.1.17). Catalysed by 4,5:9,10-diseco-3-hydroxy-5,9,17-trioxoandrosta-1(10),2-diene-4-oate hydrolase: bphD (MLAC_47230).
- 3-[(3aS,4S,7aS)-7a-Methyl-1,5-dioxo-octahydro-1H-inden-4-yl]propanoate <=> 3-[(3aS,4S,7aS)-7a-Methyl-1,5-dioxo-octahydro-1H-inden-4-yl]propanoyl-CoA. ATP + 3-[(3aS,4S,7aS)-7a-Methyl-1,5-dioxo-octahydro-1H-inden-4-yl]propanoate + CoA <=> AMP + Diphosphate + 3-[(3aS,4S,7aS)-7a-Methyl-1,5-dioxo-octahydro-1H-inden-4-yl]propanoyl-CoA (R10769, EC 6.2.1.41). Catalysed by HIP---CoA ligase: fadD3 (MLAC_47430).
- Thymine <=> Thymidine. Thymidine + Orthophosphate <=> Thymine + 2-Deoxy-D-ribose 1-phosphate (R01570, EC 2.4.2.4). Catalysed by thymidine phosphorylase: deoA (MLAC_32860).
- dTTP <=> dTMP. dTTP + H2O <=> dTMP + Diphosphate (R11323, EC 3.6.1.9). Catalysed by nucleoside triphosphate diphosphatase: mazG.
- 7,8-Diaminononanoate <=> 8-Amino-7-(carboxyamino)nonanoate. 7,8-Diaminononanoate + CO2 <=> 8-Amino-7-(carboxyamino)nonanoate (R12933, EC 6.3.3.3). Catalysed by dethiobiotin synthetase: bioD.
- 3-Hydroxypimeloyl-CoA <=> 3-Oxopimeloyl-CoA. 3-Hydroxypimeloyl-CoA + NAD+ <=> 3-Oxopimeloyl-CoA + NADH + H+ (R05305, EC 1.1.1.35). Catalysed by 3-hydroxyacyl-CoA dehydrogenase / enoyl-CoA hydratase / 3-hydroxybutyryl-CoA epimerase: fadB.
- 3-Oxopimeloyl-CoA <=> Glutaryl-CoA. 3-Oxopimeloyl-CoA + CoA <=> Glutaryl-CoA + Acetyl-CoA (R05586, EC 2.3.1.16). Catalysed by acetyl-CoA acyltransferase: atoB, MLAC_02810, MLAC_07390, ltp1.
- Biotin <=> Biotinyl-5'-AMP. ATP + Biotin <=> Diphosphate + Biotinyl-5'-AMP (R01074, EC 6.3.4.15). Catalysed by BirA family transcriptional regulator, biotin operon repressor / biotin---[acetyl-CoA-carboxylase] ligase: birA (MLAC_32390).
- Biotinyl-5'-AMP <=> Holo-[carboxylase]. Biotinyl-5'-AMP + Apo-[carboxylase] <=> AMP + Holo-[carboxylase] (R05145, EC 6.3.4.15). Catalysed by BirA family transcriptional regulator, biotin operon repressor / biotin---[acetyl-CoA-carboxylase] ligase: birA.
- Urea <=> HCO3-. Urea + 2 H2O <=> HCO3- + 2 Ammonia (R13420, EC 3.5.1.5). Catalysed by urease subunit alpha: ureC (MLAC_17900); urease subunit beta: ureB (MLAC_17890); urease subunit gamma: ureA (MLAC_17880).
- HCO3- <=> CO2. HCO3- + H+ <=> CO2 + H2O (R10092, EC 4.2.1.1). Catalysed by carbonic anhydrase: mtcA1 (MLAC_09350), MLAC_32300, mtcA2 (MLAC_47030).
- ADP-glucose <=> alpha-Maltose 1-phosphate. ADP-glucose + D-Glucose 1-phosphate <=> ADP + alpha-Maltose 1-phosphate (R11530, EC 2.4.1.342). Catalysed by alpha-maltose-1-phosphate synthase: glgA (MLAC_08410).
- alpha-Maltose 1-phosphate <=> Amylose. alpha-Maltose 1-phosphate + Amylose(n) <=> Orthophosphate + Amylose(n+2) (R09994, EC 2.4.99.16). Catalysed by starch synthase (maltosyl-transferring): glgE (MLAC_09950).
- Starch <=> Dextrin. Starch <=> Dextrin + Maltose (R02112, EC 3.2.1.1). Catalysed by maltose alpha-D-glucosyltransferase / alpha-amylase: treS (MLAC_41030).
- Maltodextrin <=> Maltose. Maltodextrin + H2O <=> Maltose (R11262, EC 3.2.1.1). Catalysed by maltose alpha-D-glucosyltransferase / alpha-amylase: treS.
- Maltose <=> D-Glucose. Maltose + H2O <=> 2 D-Glucose (R00028, EC 3.2.1.20). Catalysed by alpha-glucosidase: aglA.
- Maltose <=> alpha,alpha-Trehalose (R01557, EC 5.4.99.16). Catalysed by maltose alpha-D-glucosyltransferase / alpha-amylase: treS.
- Maltose <=> D-Glucose. Amylose + n D-Glucose <=> n Maltose (R05196, EC 2.4.1.25). Catalysed by 4-alpha-glucanotransferase: malQ.
- Maltose <=> alpha-Maltose 1-phosphate. ATP + Maltose <=> ADP + alpha-Maltose 1-phosphate (R09945, EC 2.7.1.175). Catalysed by maltokinase: mak (MLAC_41020).
- 4a-Hydroxytetrahydrobiopterin <=> Dihydrobiopterin. 4a-Hydroxytetrahydrobiopterin <=> Dihydrobiopterin + H2O (R04734, EC 4.2.1.96). Catalysed by 4a-hydroxytetrahydrobiopterin dehydratase: MLAC_07660.
- Tetrahydrobiopterin <=> 7,8-Dihydrobiopterin. Tetrahydrobiopterin + NADP+ <=> 7,8-Dihydrobiopterin + NADPH + H+ (R11765, EC 1.5.1.3). Catalysed by dihydrofolate reductase: folA.
- Naringenin <=> Naringenin 7-O-beta-D-glucoside. Naringenin 7-O-beta-D-glucoside + H2O <=> Naringenin + beta-D-Glucose (R13081, EC 3.2.1.21). Catalysed by beta-glucosidase: bglS.
- Tyramine <=> 4-Hydroxyphenylacetaldehyde. Tyramine + H2O + Oxygen <=> 4-Hydroxyphenylacetaldehyde + Ammonia + Hydrogen peroxide (R02382, EC 1.4.3.4). Catalysed by monoamine oxidase: aofH, MLAC_07180.
- Trehalose dimycolate <=> Mycolic acid. Trehalose dimycolate + H2O <=> Mycolic acid + Trehalose monomycolate (R13279). Catalysed by trehalose dimycolate hydrolase: cut3 (MLAC_33980).
- (S)-4-Hydroxymandelonitrile <=> Dhurrin. Dhurrin + H2O <=> (S)-4-Hydroxymandelonitrile + beta-D-Glucose (R10035, EC 3.2.1.21). Catalysed by beta-glucosidase: bglS.
- Sphinganine <=> Dihydroceramide. Dihydroceramide + H2O <=> Fatty acid + Sphinganine (R06518, EC 3.5.1.23). Catalysed by neutral ceramidase: MLAC_44610.
- Phytosphingosine <=> Phytoceramide. Phytoceramide + H2O <=> Fatty acid + Phytosphingosine (R06528, EC 3.5.1.23). Catalysed by neutral ceramidase: MLAC_44610.
- N-Acylsphingosine <=> Sphingomyelin. Sphingomyelin + H2O <=> N-Acylsphingosine + Choline phosphate (R02541, EC 3.1.4.12). Catalysed by sphingomyelin phosphodiesterase: spmT (MLAC_22670).
- Galactosylceramide <=> Sulfatide. Sulfatide + H2O <=> Galactosylceramide + Sulfate (R04856, EC 3.1.6.1). Catalysed by arylsulfatase: atsA_1 (MLAC_16860).
- Reduced FMN <=> Dimethylbenzimidazole. Reduced FMN + Oxygen <=> Dimethylbenzimidazole + D-Erythrose 4-phosphate + H2O (R09083, EC 1.13.11.79). Catalysed by 5,6-dimethylbenzimidazole synthase: MLAC_38870.
- Reduced FMN <=> Prenylated FMNH2. Dimethylallyl phosphate + Reduced FMN <=> Prenylated FMNH2 + Orthophosphate (R11225, EC 2.5.1.129). Catalysed by flavin prenyltransferase: MLAC_05420.
- S-(Hydroxymethyl)glutathione <=> S-Formylglutathione. S-(Hydroxymethyl)glutathione + NAD+ <=> S-Formylglutathione + NADH + H+ (R06983, EC 1.1.1.284). Catalysed by S-(hydroxymethyl)glutathione dehydrogenase / alcohol dehydrogenase: adhB.
- Molybdoenzyme molybdenum cofactor <=> Guanylyl molybdenum cofactor. Molybdoenzyme molybdenum cofactor + GTP <=> Guanylyl molybdenum cofactor + Diphosphate (R11581, EC 2.7.7.77). Catalysed by molybdenum cofactor guanylyltransferase: mobA (MLAC_25360).
- Molybdoenzyme molybdenum cofactor <=> Cytidylyl molybdenum cofactor. Molybdoenzyme molybdenum cofactor + CTP <=> Cytidylyl molybdenum cofactor + Diphosphate (R11582, EC 2.7.7.76). Catalysed by molybdenum cofactor cytidylyltransferase: MLAC_38010, MLAC_38310.
- Dopamine <=> 3,4-Dihydroxyphenylacetaldehyde. Dopamine + H2O + Oxygen <=> 3,4-Dihydroxyphenylacetaldehyde + Ammonia + Hydrogen peroxide (R04300, EC 1.4.3.4). Catalysed by monoamine oxidase: aofH, MLAC_07180.
- Dopamine <=> 3-Methoxytyramine. S-Adenosyl-L-methionine + Dopamine <=> S-Adenosyl-L-homocysteine + 3-Methoxytyramine (R04301, EC 2.1.1.6). Catalysed by catechol O-methyltransferase: MLAC_15960.
- 3-Methoxytyramine <=> 3-Methoxy-4-hydroxyphenylacetaldehyde. 3-Methoxytyramine + H2O + Oxygen <=> 3-Methoxy-4-hydroxyphenylacetaldehyde + Hydrogen peroxide + Ammonia (R04890, EC 1.4.3.4). Catalysed by monoamine oxidase: aofH, MLAC_07180.
- Homovanillate <=> 3,4-Dihydroxyphenylacetate. S-Adenosyl-L-methionine + 3,4-Dihydroxyphenylacetate <=> S-Adenosyl-L-homocysteine + Homovanillate (R03304, EC 2.1.1.6). Catalysed by catechol O-methyltransferase: MLAC_15960.
- 5-Oxoproline <=> L-Glutamate. ATP + 5-Oxoproline + 2 H2O <=> ADP + Orthophosphate + L-Glutamate (R00251, EC 3.5.2.9). Catalysed by 5-oxoprolinase (ATP-hydrolysing): oplA (MLAC_39240).
- Propanoate <=> Propanoyl-CoA. ATP + Propanoate + CoA <=> AMP + Diphosphate + Propanoyl-CoA (R00925, EC 6.2.1.1). Catalysed by acetyl-CoA synthetase: acsA_1, acsA_2.
- Propanoate <=> Propanoyl phosphate. ATP + Propanoate <=> ADP + Propanoyl phosphate (R01353, EC 2.7.2.1). Catalysed by acetate kinase: ackA.
- D-Tagatose 6-phosphate <=> D-Tagatose 1,6-bisphosphate. D-Tagatose 6-phosphate + ATP <=> D-Tagatose 1,6-bisphosphate + ADP (R03236, EC 2.7.1.11). Catalysed by 6-phosphofructokinase 2: pfkB; ATP-dependent phosphofructokinase / diphosphate-dependent phosphofructokinase: pfkA.
- D-Tagatose 6-phosphate <=> D-Tagatose 1,6-bisphosphate. CTP + D-Tagatose 6-phosphate <=> CDP + D-Tagatose 1,6-bisphosphate (R03237, EC 2.7.1.11). Catalysed by 6-phosphofructokinase 2: pfkB.
- D-Tagatose 6-phosphate <=> D-Tagatose 1,6-bisphosphate. UTP + D-Tagatose 6-phosphate <=> UDP + D-Tagatose 1,6-bisphosphate (R03238, EC 2.7.1.11). Catalysed by 6-phosphofructokinase 2: pfkB.
- D-Tagatose 6-phosphate <=> D-Tagatose 1,6-bisphosphate. ITP + D-Tagatose 6-phosphate <=> IDP + D-Tagatose 1,6-bisphosphate (R03239, EC 2.7.1.11). Catalysed by 6-phosphofructokinase 2: pfkB.
- myo-Inositol 4-phosphate <=> myo-Inositol. myo-Inositol 4-phosphate + H2O <=> myo-Inositol + Orthophosphate (R01186, EC 3.1.3.25). Catalysed by myo-inositol-1(or 4)-monophosphatase: suhB.
- 4-Aminobutyraldehyde <=> 4-Aminobutanoate. 4-Aminobutyraldehyde + NADP+ + H2O <=> 4-Aminobutanoate + NADPH + H+ (R01986, EC 1.2.1.3). Catalysed by aldehyde dehydrogenase (NAD+): aldA, MLAC_07290, MLAC_08190, MLAC_39690, MLAC_40730.
- 4-Aminobutyraldehyde <=> 4-Aminobutanoate. 4-Aminobutyraldehyde + NAD+ + H2O <=> 4-Aminobutanoate + NADH + H+ (R02549, EC 1.2.1.3). Catalysed by aldehyde dehydrogenase (NAD+): aldA, MLAC_07290, MLAC_08190, MLAC_39690, MLAC_40730.
- L-Noradrenaline <=> 3,4-Dihydroxymandelaldehyde. L-Noradrenaline + H2O + Oxygen <=> 3,4-Dihydroxymandelaldehyde + Ammonia + Hydrogen peroxide (R02532, EC 1.4.3.4). Catalysed by monoamine oxidase: aofH, MLAC_07180.
- 3,4-Dihydroxymandelaldehyde <=> L-Adrenaline. L-Adrenaline + H2O + Oxygen <=> 3,4-Dihydroxymandelaldehyde + Methylamine + Hydrogen peroxide (R02919, EC 1.4.3.4). Catalysed by monoamine oxidase: aofH, MLAC_07180.
- L-Adrenaline <=> L-Metanephrine. S-Adenosyl-L-methionine + L-Adrenaline <=> S-Adenosyl-L-homocysteine + L-Metanephrine (R02920, EC 2.1.1.6). Catalysed by catechol O-methyltransferase: MLAC_15960.
- L-Metanephrine <=> 3-Methoxy-4-hydroxyphenylglycolaldehyde. L-Metanephrine + H2O + Oxygen <=> 3-Methoxy-4-hydroxyphenylglycolaldehyde + Hydrogen peroxide + Methylamine (R04894, EC 1.4.3.4). Catalysed by monoamine oxidase: aofH, MLAC_07180.
- 3,4-Dihydroxymandelaldehyde <=> 3,4-Dihydroxyphenylethyleneglycol. 3,4-Dihydroxyphenylethyleneglycol + NAD+ <=> 3,4-Dihydroxymandelaldehyde + NADH + H+ (R04880, EC 1.1.1.1). Catalysed by alcohol dehydrogenase: adh; S-(hydroxymethyl)glutathione dehydrogenase / alcohol dehydrogenase: adhB; alcohol dehydrogenase, propanol-preferring: adhA.
- 3,4-Dihydroxyphenylethyleneglycol <=> 3-Methoxy-4-hydroxyphenylethyleneglycol. S-Adenosyl-L-methionine + 3,4-Dihydroxyphenylethyleneglycol <=> S-Adenosyl-L-homocysteine + 3-Methoxy-4-hydroxyphenylethyleneglycol (R04881, EC 2.1.1.6). Catalysed by catechol O-methyltransferase: MLAC_15960.
- 3,4-Dihydroxymandelate <=> 3-Methoxy-4-hydroxymandelate. S-Adenosyl-L-methionine + 3,4-Dihydroxymandelate <=> S-Adenosyl-L-homocysteine + 3-Methoxy-4-hydroxymandelate (R04887, EC 2.1.1.6). Catalysed by catechol O-methyltransferase: MLAC_15960.
- L-Noradrenaline <=> L-Normetanephrine. S-Adenosyl-L-methionine + L-Noradrenaline <=> S-Adenosyl-L-homocysteine + L-Normetanephrine (R02534, EC 2.1.1.6). Catalysed by catechol O-methyltransferase: MLAC_15960.
- L-Normetanephrine <=> 3-Methoxy-4-hydroxyphenylglycolaldehyde. L-Normetanephrine + H2O + Oxygen <=> 3-Methoxy-4-hydroxyphenylglycolaldehyde + Ammonia + Hydrogen peroxide (R04893, EC 1.4.3.4). Catalysed by monoamine oxidase: aofH, MLAC_07180.
- L-Glutamate 5-semialdehyde <=> L-Glutamate. L-Glutamate 5-semialdehyde + NAD+ + H2O <=> L-Glutamate + NADH + H+ (R00245, EC 1.2.1.88). Catalysed by 1-pyrroline-5-carboxylate dehydrogenase: rocA.
- 3'-Phosphoadenylyl sulfate <=> Adenylyl sulfate. 3'-Phosphoadenylyl sulfate + H2O <=> Adenylyl sulfate + Orthophosphate (R00508, EC 3.1.3.7). Catalysed by 3'(2'), 5'-bisphosphate nucleotidase: MLAC_09380, cysQ (MLAC_21320); bifunctional oligoribonuclease and PAP phosphatase NrnA: nrnA (MLAC_27530).
- UDP-L-arabinose <=> UDP-L-arabinofuranose (R09009, EC 5.4.99.9). Catalysed by UDP-galactopyranose mutase: glf.
- sn-Glycerol 3-phosphate <=> Glycerol. sn-Glycerol 3-phosphate + H2O <=> Glycerol + Orthophosphate (R00841, EC 3.1.3.21). Catalysed by glycerol-1-phosphatase: MLAC_15840.
- sn-Glycerol 3-phosphate <=> Glycerone phosphate. sn-Glycerol 3-phosphate + NAD+ <=> Glycerone phosphate + NADH + H+ (R00842, EC 1.1.1.94). Catalysed by glycerol-3-phosphate dehydrogenase (NAD(P)+): gpsA (MLAC_29150), gpsA2 (MLAC_35870).
- sn-Glycerol 3-phosphate <=> Glycerone phosphate. sn-Glycerol 3-phosphate + NADP+ <=> Glycerone phosphate + NADPH + H+ (R00844, EC 1.1.1.94). Catalysed by glycerol-3-phosphate dehydrogenase (NAD(P)+): gpsA, gpsA2.
- sn-Glycerol 3-phosphate <=> Glycerol. ATP + Glycerol <=> ADP + sn-Glycerol 3-phosphate (R00847, EC 2.7.1.30). Catalysed by glycerol kinase: glpK (MLAC_45810).
- sn-Glycerol 3-phosphate <=> Glycerone phosphate. sn-Glycerol 3-phosphate + FAD <=> Glycerone phosphate + FADH2 (R00848, EC 1.1.5.3). Catalysed by glycerol-3-phosphate dehydrogenase: glpD1 (MLAC_22630), glpD2 (MLAC_32680).
- Acylglycerone phosphate <=> O-Alkylglycerone phosphate. Acylglycerone phosphate + Long-chain alcohol <=> O-Alkylglycerone phosphate + Long-chain acid anion (R04311, EC 2.5.1.26). Catalysed by alkyldihydroxyacetonephosphate synthase: MLAC_22650, agpS (MLAC_30650).
- 1,2-Diacyl-sn-glycerol <=> Phosphatidate. ATP + 1,2-Diacyl-sn-glycerol <=> ADP + Phosphatidate (R02240, EC 2.7.1.107). Catalysed by diacylglycerol kinase (ATP): dagK (MLAC_22660).

The pathway described above: Metabolic pathways - Mycobacterium lacus
KEGG pathway mlj01100
